A KEGG organism pathway
Organism: Staphylococcus haemolyticus JCSC1435 (Prokaryotes > Bacteria > Bacilli > Staphylococcus) (part 1 of 2)
Genes are placed on KEGG's reference pathway by orthology. The organism may not use every step.

[Reaction sequence 1]
1) Pyruvate <=> (S)-2-Acetolactate. (S)-2-Acetolactate + CO2 <=> 2 Pyruvate (R00226, EC 2.2.1.6). Catalysed by acetolactate synthase I/II/III large subunit: alsS (SH0461), ilvB (SH0979); acetolactate synthase I/III small subunit: unnamed protein product (SH0978).
2) (S)-2-Acetolactate <=> 3-Hydroxy-3-methyl-2-oxobutanoic acid (R05071, EC 1.1.1.86). Catalysed by ketol-acid reductoisomerase: ilvC (SH0977).
3) 3-Hydroxy-3-methyl-2-oxobutanoic acid <=> (R)-2,3-Dihydroxy-3-methylbutanoate. (R)-2,3-Dihydroxy-3-methylbutanoate + NADP+ <=> 3-Hydroxy-3-methyl-2-oxobutanoic acid + NADPH + H+ (R04440, EC 1.1.1.86). Catalysed by ketol-acid reductoisomerase: ilvC.
- Alternative to steps 2-3: (S)-2-Acetolactate => (R)-2,3-Dihydroxy-3-methylbutanoate. (R)-2,3-Dihydroxy-3-methylbutanoate + NADP+ <=> (S)-2-Acetolactate + NADPH + H+ (R04439, EC 1.1.1.86). Catalysed by ketol-acid reductoisomerase: ilvC.
4) (R)-2,3-Dihydroxy-3-methylbutanoate <=> 3-Methyl-2-oxobutanoic acid. (R)-2,3-Dihydroxy-3-methylbutanoate <=> 3-Methyl-2-oxobutanoic acid + H2O (R04441, EC 4.2.1.9). Catalysed by dihydroxy-acid dehydratase: ilvD (SH0980).
5) 3-Methyl-2-oxobutanoic acid <=> L-Valine. L-Valine + 2-Oxoglutarate <=> 3-Methyl-2-oxobutanoic acid + L-Glutamate (R01214, EC 2.6.1.42). Catalysed by branched-chain amino acid aminotransferase: ilvE (SH2449).
6) New starting compound: 2-Oxobutanoate <=> (S)-2-Aceto-2-hydroxybutanoate. Pyruvate + 2-Oxobutanoate <=> (S)-2-Aceto-2-hydroxybutanoate + CO2 (R08648, EC 2.2.1.6). Catalysed by acetolactate synthase I/II/III large subunit: alsS, ilvB; acetolactate synthase I/III small subunit: unnamed protein product.
7) (S)-2-Aceto-2-hydroxybutanoate <=> (R)-3-Hydroxy-3-methyl-2-oxopentanoate (R05069, EC 1.1.1.86). Catalysed by ketol-acid reductoisomerase: ilvC.
8) (R)-3-Hydroxy-3-methyl-2-oxopentanoate <=> (R)-2,3-Dihydroxy-3-methylpentanoate. (R)-2,3-Dihydroxy-3-methylpentanoate + NADP+ <=> (R)-3-Hydroxy-3-methyl-2-oxopentanoate + NADPH + H+ (R05068, EC 1.1.1.86). Catalysed by ketol-acid reductoisomerase: ilvC.
9) (R)-2,3-Dihydroxy-3-methylpentanoate <=> (S)-3-Methyl-2-oxopentanoic acid. (R)-2,3-Dihydroxy-3-methylpentanoate <=> (S)-3-Methyl-2-oxopentanoic acid + H2O (R05070, EC 4.2.1.9). Catalysed by dihydroxy-acid dehydratase: ilvD.
10) (S)-3-Methyl-2-oxopentanoic acid <=> L-Isoleucine. L-Isoleucine + 2-Oxoglutarate <=> (S)-3-Methyl-2-oxopentanoic acid + L-Glutamate (R02199, EC 2.6.1.42). Catalysed by branched-chain amino acid aminotransferase: ilvE.

[Reaction sequence 2]
1) GTP <=> 2,5-Diamino-6-(5-phospho-D-ribosylamino)pyrimidin-4(3H)-one. GTP + 4 H2O <=> Formate + 2,5-Diamino-6-(5-phospho-D-ribosylamino)pyrimidin-4(3H)-one + 2 Orthophosphate (R00425, EC 3.5.4.25). Catalysed by 3,4-dihydroxy 2-butanone 4-phosphate synthase / GTP cyclohydrolase II: ribA (SH1155).
2) 2,5-Diamino-6-(5-phospho-D-ribosylamino)pyrimidin-4(3H)-one <=> 5-Amino-6-(5'-phosphoribosylamino)uracil. 2,5-Diamino-6-(5-phospho-D-ribosylamino)pyrimidin-4(3H)-one + H2O <=> 5-Amino-6-(5'-phosphoribosylamino)uracil + Ammonia (R03459, EC 3.5.4.26). Catalysed by diaminohydroxyphosphoribosylaminopyrimidine deaminase / 5-amino-6-(5-phosphoribosylamino)uracil reductase: ribD (SH1153).
3) 5-Amino-6-(5'-phosphoribosylamino)uracil <=> 5-Amino-6-(5'-phospho-D-ribitylamino)uracil. 5-Amino-6-(5'-phospho-D-ribitylamino)uracil + NADP+ <=> 5-Amino-6-(5'-phosphoribosylamino)uracil + NADPH + H+ (R03458, EC 1.1.1.193). Catalysed by diaminohydroxyphosphoribosylaminopyrimidine deaminase / 5-amino-6-(5-phosphoribosylamino)uracil reductase: ribD.
4) 5-Amino-6-(5'-phospho-D-ribitylamino)uracil <=> 5-Amino-6-(1-D-ribitylamino)uracil. 5-Amino-6-(5'-phospho-D-ribitylamino)uracil + H2O <=> 5-Amino-6-(1-D-ribitylamino)uracil + Orthophosphate (R07280, EC 3.1.3.104). Catalysed by 5-amino-6-(5-phospho-D-ribitylamino)uracil phosphatase: unnamed protein product (SH1978).
5) New starting compound: D-Ribulose 5-phosphate <=> L-3,4-Dihydroxybutan-2-one 4-phosphate. D-Ribulose 5-phosphate <=> L-3,4-Dihydroxybutan-2-one 4-phosphate + Formate (R07281, EC 4.1.99.12). Catalysed by 3,4-dihydroxy 2-butanone 4-phosphate synthase / GTP cyclohydrolase II: ribA.
6) 5-Amino-6-(1-D-ribitylamino)uracil + L-3,4-Dihydroxybutan-2-one 4-phosphate <=> 6,7-Dimethyl-8-(D-ribityl)lumazine. 5-Amino-6-(1-D-ribitylamino)uracil + L-3,4-Dihydroxybutan-2-one 4-phosphate <=> 6,7-Dimethyl-8-(D-ribityl)lumazine + 2 H2O + Orthophosphate (R04457, EC 2.5.1.78). Catalysed by 6,7-dimethyl-8-ribityllumazine synthase: ribH (SH1156).
7) 6,7-Dimethyl-8-(D-ribityl)lumazine <=> Riboflavin. 2 6,7-Dimethyl-8-(D-ribityl)lumazine <=> Riboflavin + 5-Amino-6-(1-D-ribitylamino)uracil (R00066, EC 2.5.1.9). Catalysed by riboflavin synthase: ribB (SH1154).
8) Riboflavin <=> FMN. ATP + Riboflavin <=> ADP + FMN (R00549, EC 2.7.1.26). Catalysed by riboflavin kinase / FMN adenylyltransferase: ribC (SH1641).
9) FMN <=> FAD. ATP + FMN <=> Diphosphate + FAD (R00161, EC 2.7.7.2). Catalysed by riboflavin kinase / FMN adenylyltransferase: ribC.

[Reaction sequence 3]
1) Chorismate <=> Isochorismate (R01717, EC 5.4.4.2). Catalysed by menaquinone-specific isochorismate synthase: unnamed protein product (SH1920).
2) Isochorismate <=> 2-Succinyl-5-enolpyruvyl-6-hydroxy-3-cyclohexene-1-carboxylate. Isochorismate + 2-Oxoglutarate <=> 2-Succinyl-5-enolpyruvyl-6-hydroxy-3-cyclohexene-1-carboxylate + CO2 (R08165, EC 2.2.1.9). Catalysed by 2-succinyl-5-enolpyruvyl-6-hydroxy-3-cyclohexene-1-carboxylate synthase: menD (SH1919).
3) 2-Succinyl-5-enolpyruvyl-6-hydroxy-3-cyclohexene-1-carboxylate <=> (1R,6R)-6-Hydroxy-2-succinylcyclohexa-2,4-diene-1-carboxylate. 2-Succinyl-5-enolpyruvyl-6-hydroxy-3-cyclohexene-1-carboxylate <=> (1R,6R)-6-Hydroxy-2-succinylcyclohexa-2,4-diene-1-carboxylate + Pyruvate (R08166, EC 4.2.99.20). Catalysed by 2-succinyl-6-hydroxy-2,4-cyclohexadiene-1-carboxylate synthase: unnamed protein product (SH1918).
4) (1R,6R)-6-Hydroxy-2-succinylcyclohexa-2,4-diene-1-carboxylate <=> 2-Succinylbenzoate. 2-Succinylbenzoate + H2O <=> (1R,6R)-6-Hydroxy-2-succinylcyclohexa-2,4-diene-1-carboxylate (R04031, EC 4.2.1.113). Catalysed by o-succinylbenzoate synthase: menC (SH1133).
5) 2-Succinylbenzoate <=> 2-Succinylbenzoyl-CoA. ATP + 2-Succinylbenzoate + CoA <=> AMP + Diphosphate + 2-Succinylbenzoyl-CoA (R04030, EC 6.2.1.26). Catalysed by o-succinylbenzoate---CoA ligase: menE (SH1132).
6) 2-Succinylbenzoyl-CoA <=> 1,4-Dihydroxy-2-naphthoyl-CoA. 2-Succinylbenzoyl-CoA <=> 1,4-Dihydroxy-2-naphthoyl-CoA + H2O (R07263, EC 4.1.3.36). Catalysed by naphthoate synthase: menB (SH1917).
7) 1,4-Dihydroxy-2-naphthoyl-CoA <=> 1,4-Dihydroxy-2-naphthoate. 1,4-Dihydroxy-2-naphthoyl-CoA + H2O <=> 1,4-Dihydroxy-2-naphthoate + CoA (R07262, EC 3.1.2.28). Catalysed by 1,4-dihydroxy-2-naphthoyl-CoA hydrolase: unnamed protein product (SH2007).
8) 1,4-Dihydroxy-2-naphthoate + all-trans-Polyprenyl diphosphate <=> Demethylmenaquinol. all-trans-Polyprenyl diphosphate + 1,4-Dihydroxy-2-naphthoate <=> Demethylmenaquinol + Diphosphate + CO2 (R10757, EC 2.5.1.74). Catalysed by 1,4-dihydroxy-2-naphthoate polyprenyltransferase: unnamed protein product (SH1921).
9) Demethylmenaquinol <=> Menaquinol. Demethylmenaquinol + S-Adenosyl-L-methionine <=> Menaquinol + S-Adenosyl-L-homocysteine (R09736, EC 2.1.1.163). Catalysed by demethylmenaquinone methyltransferase / 2-methoxy-6-polyprenyl-1,4-benzoquinol methylase: gerCB (SH1443).

[Reaction sequence 4]
1) L-Glutamyl-tRNA(Glu) <=> (S)-4-Amino-5-oxopentanoate. L-Glutamyl-tRNA(Glu) + NADPH + H+ <=> (S)-4-Amino-5-oxopentanoate + tRNA(Glu) + NADP+ (R04109, EC 1.2.1.70). Catalysed by glutamyl-tRNA reductase: hemA (SH1255).
2) (S)-4-Amino-5-oxopentanoate <=> 5-Aminolevulinate. 5-Aminolevulinate <=> (S)-4-Amino-5-oxopentanoate (R02272, EC 5.4.3.8). Catalysed by glutamate-1-semialdehyde 2,1-aminomutase: gsaB (SH1097), hemL (SH1260).
3) 5-Aminolevulinate <=> Porphobilinogen. 2 5-Aminolevulinate <=> Porphobilinogen + 2 H2O (R00036, EC 4.2.1.24). Catalysed by porphobilinogen synthase: hemB (SH1259).
4) Porphobilinogen <=> Hydroxymethylbilane. 4 Porphobilinogen + H2O <=> Hydroxymethylbilane + 4 Ammonia (R00084, EC 2.5.1.61). Catalysed by hydroxymethylbilane synthase: hemC (SH1257).
5) Hydroxymethylbilane <=> Uroporphyrinogen III. Hydroxymethylbilane <=> Uroporphyrinogen III + H2O (R03165, EC 4.2.1.75). Catalysed by uroporphyrinogen-III synthase: hemD (SH1258).
6) Uroporphyrinogen III <=> Precorrin 2. 2 S-Adenosyl-L-methionine + Uroporphyrinogen III <=> 2 S-Adenosyl-L-homocysteine + Precorrin 2 (R03194, EC 2.1.1.107). Catalysed by uroporphyrin-III C-methyltransferase: unnamed protein product (SH0416), nasF (SH0653).
7) Precorrin 2 <=> Sirohydrochlorin. Precorrin 2 + NAD+ <=> Sirohydrochlorin + NADH + H+ (R03947, EC 1.3.1.76). Catalysed by precorrin-2 dehydrogenase: unnamed protein product (SH0417).
8) Sirohydrochlorin <=> Siroheme. Siroheme + 2 H+ <=> Fe2+ + Sirohydrochlorin (R02864, EC 4.99.1.4). Catalysed by sirohydrochlorin ferrochelatase: unnamed protein product (SH0650).

[Reaction sequence 5]
1) Phosphoenolpyruvate + D-Erythrose 4-phosphate <=> 2-Dehydro-3-deoxy-D-arabino-heptonate 7-phosphate. Phosphoenolpyruvate + D-Erythrose 4-phosphate + H2O <=> 2-Dehydro-3-deoxy-D-arabino-heptonate 7-phosphate + Orthophosphate (R01826, EC 2.5.1.54). Catalysed by 3-deoxy-7-phosphoheptulonate synthase / chorismate mutase: aroA (SH1185).
2) 2-Dehydro-3-deoxy-D-arabino-heptonate 7-phosphate <=> 3-Dehydroquinate. 2-Dehydro-3-deoxy-D-arabino-heptonate 7-phosphate <=> 3-Dehydroquinate + Orthophosphate (R03083, EC 4.2.3.4). Catalysed by 3-dehydroquinate synthase: aroB (SH1447).
3) 3-Dehydroquinate <=> 3-Dehydroshikimate. 3-Dehydroquinate <=> 3-Dehydroshikimate + H2O (R03084, EC 4.2.1.10). Catalysed by 3-dehydroquinate dehydratase I: unnamed protein product (SH2055).
4) 3-Dehydroshikimate <=> Shikimate. Shikimate + NADP+ <=> 3-Dehydroshikimate + NADPH + H+ (R02413, EC 1.1.1.25). Catalysed by shikimate dehydrogenase: aroE (SH1319).
5) Shikimate <=> Shikimate 3-phosphate. ATP + Shikimate <=> ADP + Shikimate 3-phosphate (R02412, EC 2.7.1.71). Catalysed by shikimate kinase: unnamed protein product (SH1378).
6) Shikimate 3-phosphate <=> 5-O-(1-Carboxyvinyl)-3-phosphoshikimate. Phosphoenolpyruvate + Shikimate 3-phosphate <=> Orthophosphate + 5-O-(1-Carboxyvinyl)-3-phosphoshikimate (R03460, EC 2.5.1.19). Catalysed by 3-phosphoshikimate 1-carboxyvinyltransferase: aroA (SH1448).
7) 5-O-(1-Carboxyvinyl)-3-phosphoshikimate <=> Chorismate. 5-O-(1-Carboxyvinyl)-3-phosphoshikimate <=> Chorismate + Orthophosphate (R01714, EC 4.2.3.5). Catalysed by chorismate synthase: aroC (SH1446).

[Reaction sequence 6]
1) Chorismate <=> Anthranilate. Chorismate + Ammonia <=> Anthranilate + Pyruvate + H2O (R00985, EC 4.1.3.27). Catalysed by anthranilate synthase component I: unnamed protein product (SH1542); anthranilate synthase component II: trpG (SH1541). Alternatively: Chorismate + L-Glutamine <=> Anthranilate + Pyruvate + L-Glutamate (R00986, EC 4.1.3.27). Catalysed by anthranilate synthase component I: unnamed protein product; anthranilate synthase component II: trpG.
2) Anthranilate <=> N-(5-Phospho-D-ribosyl)anthranilate. N-(5-Phospho-D-ribosyl)anthranilate + Diphosphate <=> Anthranilate + 5-Phospho-alpha-D-ribose 1-diphosphate (R01073, EC 2.4.2.18). Catalysed by anthranilate phosphoribosyltransferase: trpD (SH1540).
3) N-(5-Phospho-D-ribosyl)anthranilate <=> 1-(2-Carboxyphenylamino)-1-deoxy-D-ribulose 5-phosphate (R03509, EC 5.3.1.24). Catalysed by phosphoribosylanthranilate isomerase: trpF (SH1538).
4) 1-(2-Carboxyphenylamino)-1-deoxy-D-ribulose 5-phosphate <=> Indoleglycerol phosphate. 1-(2-Carboxyphenylamino)-1-deoxy-D-ribulose 5-phosphate <=> Indoleglycerol phosphate + CO2 + H2O (R03508, EC 4.1.1.48). Catalysed by indole-3-glycerol phosphate synthase: trpC (SH1539).
5) Indoleglycerol phosphate <=> L-Tryptophan. L-Serine + Indoleglycerol phosphate <=> L-Tryptophan + D-Glyceraldehyde 3-phosphate + H2O (R02722, EC 4.2.1.20). Catalysed by tryptophan synthase alpha chain: trpA (SH1536); tryptophan synthase beta chain: trpB (SH1537).

[Reaction sequence 7]
1) L-Aspartate <=> 4-Phospho-L-aspartate. ATP + L-Aspartate <=> ADP + 4-Phospho-L-aspartate (R00480, EC 2.7.2.4). Catalysed by aspartate kinase: lysC (SH1518), unnamed protein product (SH1580).
2) 4-Phospho-L-aspartate <=> L-Aspartate 4-semialdehyde. L-Aspartate 4-semialdehyde + Orthophosphate + NADP+ <=> 4-Phospho-L-aspartate + NADPH + H+ (R02291, EC 1.2.1.11). Catalysed by aspartate-semialdehyde dehydrogenase: asd (SH1517).
3) L-Aspartate 4-semialdehyde <=> L-Homoserine. L-Homoserine + NAD+ <=> L-Aspartate 4-semialdehyde + NADH + H+ (R01773, EC 1.1.1.3). Catalysed by homoserine dehydrogenase: dhoM (SH1579). Alternatively: L-Homoserine + NADP+ <=> L-Aspartate 4-semialdehyde + NADPH + H+ (R01775, EC 1.1.1.3). Catalysed by homoserine dehydrogenase: dhoM.
4) L-Homoserine <=> O-Phospho-L-homoserine. ATP + L-Homoserine <=> ADP + O-Phospho-L-homoserine (R01771, EC 2.7.1.39). Catalysed by homoserine kinase: thrB (SH1577).
5) O-Phospho-L-homoserine <=> L-Threonine. O-Phospho-L-homoserine + H2O <=> L-Threonine + Orthophosphate (R01466, EC 4.2.3.1). Catalysed by threonine synthase: thrC (SH1578).

[Reaction sequence 8]
1) L-Valine <=> 3-Methyl-2-oxobutanoic acid. Reaction R01214 (ilvE), as in step 5 of reaction sequence 1.
2) 3-Methyl-2-oxobutanoic acid <=> 2-Dehydropantoate. 5,10-Methylenetetrahydrofolate + 3-Methyl-2-oxobutanoic acid + H2O <=> Tetrahydrofolate + 2-Dehydropantoate (R01226, EC 2.1.2.11). Catalysed by 3-methyl-2-oxobutanoate hydroxymethyltransferase: panB (SH0181).
3) 2-Dehydropantoate <=> (R)-Pantoate. (R)-Pantoate + NADP+ <=> 2-Dehydropantoate + NADPH + H+ (R02472, EC 1.1.1.169). Catalysed by 2-dehydropantoate 2-reductase: unnamed protein product (SH0180), unnamed protein product (SH0615).
4) New starting compound: L-Aspartate <=> beta-Alanine. L-Aspartate <=> beta-Alanine + CO2 (R00489, EC 4.1.1.11). Catalysed by aspartate 1-decarboxylase: panD (SH0183).
5) (R)-Pantoate + beta-Alanine <=> Pantothenate. ATP + (R)-Pantoate + beta-Alanine <=> AMP + Diphosphate + Pantothenate (R02473, EC 6.3.2.1). Catalysed by pantoate--beta-alanine ligase: panC (SH0182).

[Reaction sequence 9]
1) trans,trans-Farnesyl diphosphate <=> Presqualene diphosphate. 2 trans,trans-Farnesyl diphosphate <=> Diphosphate + Presqualene diphosphate (R00702, EC 2.5.1.96). Catalysed by 4,4'-diapophytoene synthase: crtM (SH0490).
2) Presqualene diphosphate <=> 4,4'-Diapophytoene. Presqualene diphosphate <=> 4,4'-Diapophytoene + Diphosphate (R09793, EC 2.5.1.96). Catalysed by 4,4'-diapophytoene synthase: crtM.
3) 4,4'-Diapophytoene <=> 4,4'-Diaponeurosporene. 4,4'-Diapophytoene + 3 FAD <=> 4,4'-Diaponeurosporene + 3 FADH2 (R07653, EC 1.3.8.2). Catalysed by 4,4'-diapophytoene desaturase: crtN (SH0491).
4) 4,4'-Diaponeurosporene => 4,4'-Diaponeurosporen-4-al. 4,4'-Diaponeurosporene + 2 Reduced acceptor + 2 Oxygen <=> 4,4'-Diaponeurosporen-4-al + 2 Acceptor + 3 H2O (R09727, EC 1.14.99.44). Catalysed by diapolycopene oxygenase: unnamed protein product (SH0488).
5) 4,4'-Diaponeurosporen-4-al => 4,4'-Diaponeurosporenic acid. 4,4'-Diaponeurosporen-4-al + Reduced acceptor + Oxygen <=> 4,4'-Diaponeurosporenic acid + Acceptor + H2O (R09728, EC 1.2.99.-). Catalysed by 4,4'-diapolycopenoate synthase / 4,4'-diaponeurosporenal dehydrogenase: aldH (SH1033); diapolycopene oxygenase: unnamed protein product.
6) 4,4'-Diaponeurosporenic acid <=> Glucosyl-4,4'-diaponeurosporenoate (R07655, EC 2.4.1.-). Catalysed by 4,4'-diaponeurosporenoate glycosyltransferase: unnamed protein product (SH0489).
7) Glucosyl-4,4'-diaponeurosporenoate <=> Staphyloxanthin (R07656, EC 2.3.1.-). Catalysed by glycosyl-4,4'-diaponeurosporenoate acyltransferase: unnamed protein product (SH0487).

[Reaction sequence 10]
1) 3-Methyl-2-oxobutanoic acid + Acetyl-CoA <=> alpha-Isopropylmalate. alpha-Isopropylmalate + CoA <=> Acetyl-CoA + 3-Methyl-2-oxobutanoic acid + H2O (R01213, EC 2.3.3.13). Catalysed by 2-isopropylmalate synthase: leuA (SH0976).
2) alpha-Isopropylmalate <=> (2R,3S)-3-Isopropylmalate. alpha-Isopropylmalate <=> 2-Isopropylmaleate + H2O (R03968, EC 4.2.1.33). Catalysed by 3-isopropylmalate/(R)-2-methylmalate dehydratase large subunit: leuC (SH0974); 3-isopropylmalate/(R)-2-methylmalate dehydratase small subunit: leuD (SH0973). Then: (2R,3S)-3-Isopropylmalate <=> 2-Isopropylmaleate + H2O (R04001, EC 4.2.1.33). Catalysed by 3-isopropylmalate/(R)-2-methylmalate dehydratase large subunit: leuC; 3-isopropylmalate/(R)-2-methylmalate dehydratase small subunit: leuD.
3) (2R,3S)-3-Isopropylmalate => 4-Methyl-2-oxopentanoate. (2R,3S)-3-Isopropylmalate + NAD+ <=> (2S)-2-Isopropyl-3-oxosuccinate + NADH + H+ (R04426, EC 1.1.1.85). Catalysed by 3-isopropylmalate dehydrogenase: leuB (SH0975). Then: 4-Methyl-2-oxopentanoate + CO2 <=> (2S)-2-Isopropyl-3-oxosuccinate (R01652). Non-enzymatic.

[Reaction sequence 11]
1) Dimethylallyl diphosphate + Isopentenyl diphosphate <=> Geranyl diphosphate. Dimethylallyl diphosphate + Isopentenyl diphosphate <=> Diphosphate + Geranyl diphosphate (R01658, EC 2.5.1.1). Catalysed by geranylgeranyl diphosphate synthase, type II: ispA (SH1394).
2) Geranyl diphosphate + Isopentenyl diphosphate <=> trans,trans-Farnesyl diphosphate. Geranyl diphosphate + Isopentenyl diphosphate <=> Diphosphate + trans,trans-Farnesyl diphosphate (R02003, EC 2.5.1.10). Catalysed by geranylgeranyl diphosphate synthase, type II: ispA.
3) trans,trans-Farnesyl diphosphate + Isopentenyl diphosphate <=> Geranylgeranyl diphosphate. trans,trans-Farnesyl diphosphate + Isopentenyl diphosphate <=> Diphosphate + Geranylgeranyl diphosphate (R02061, EC 2.5.1.29). Catalysed by geranylgeranyl diphosphate synthase, type II: ispA.

[Reaction sequence 12]
1) L-Ornithine <=> D-Ornithine (R00672, EC 5.1.1.12). Catalysed by ornithine racemase: unnamed protein product (SH0862).
2) D-Ornithine + Citrate <=> N5-Citryl-D-ornithine. D-Ornithine + Citrate + ATP <=> N5-Citryl-D-ornithine + AMP + Diphosphate (R12353, EC 6.3.2.58). Catalysed by D-ornithine---citrate ligase: unnamed protein product (SH0859).
3) N5-Citryl-D-ornithine + Citrate <=> Staphyloferrin A. N5-Citryl-D-ornithine + Citrate + ATP <=> Staphyloferrin A + AMP + Diphosphate (R12354, EC 6.3.2.57). Catalysed by staphyloferrin A synthase: unnamed protein product (SH0861).

[Reaction sequence 13]
1) L-Serine <=> O-Acetyl-L-serine. L-Serine + Acetyl-CoA <=> O-Acetyl-L-serine + CoA (R00586, EC 2.3.1.30). Catalysed by serine O-acetyltransferase: cysE (SH2480).
2) O-Acetyl-L-serine + Hydrogen sulfide <=> L-Cysteine. O-Acetyl-L-serine + Hydrogen sulfide <=> L-Cysteine + Acetate (R00897, EC 2.5.1.47). Catalysed by cysteine synthase: cysK (SH2497).

[Reaction sequence 14 (genes listed for only part of it)]
1) L-Glutamate <=> L-Glutamyl-tRNA(Glu). Reaction R05578. No gene is listed for this step.
2) L-Glutamyl-tRNA(Glu) <=> (S)-4-Amino-5-oxopentanoate. Reaction R04109 (hemA), as in step 1 of reaction sequence 4.
3) (S)-4-Amino-5-oxopentanoate <=> 5-Aminolevulinate. Reaction R02272 (gsaB, hemL), as in step 2 of reaction sequence 4.
4) 5-Aminolevulinate <=> Porphobilinogen. Reaction R00036 (hemB), as in step 3 of reaction sequence 4.
5) Porphobilinogen <=> Hydroxymethylbilane. Reaction R00084 (hemC), as in step 4 of reaction sequence 4.
6) Hydroxymethylbilane <=> Uroporphyrinogen III. Reaction R03165 (hemD), as in step 5 of reaction sequence 4.
7) Uroporphyrinogen III <=> Coproporphyrinogen III. Uroporphyrinogen III <=> Coproporphyrinogen III + 4 CO2 (R03197, EC 4.1.1.37). Catalysed by uroporphyrinogen decarboxylase: hemE (SH1128).
8) Coproporphyrinogen III <=> Protoporphyrinogen IX. Reaction R03220 or R06895. No gene is listed for this step.
9) Protoporphyrinogen IX <=> Protoporphyrin. Protoporphyrinogen IX + 3 Oxygen <=> Protoporphyrin + 3 Hydrogen peroxide (R03222, EC 1.3.3.4). Catalysed by protoporphyrinogen/coproporphyrinogen III oxidase: hemY (SH1130).
10) Protoporphyrin <=> Heme. Protoporphyrin + Fe2+ <=> Heme + 2 H+ (R00310, EC 4.98.1.1). Catalysed by protoporphyrin/coproporphyrin ferrochelatase: hemH (SH1129).

[Reaction sequence 15 (genes listed for only part of it)]
1) L-Aspartate <=> 4-Phospho-L-aspartate. Reaction R00480 (lysC, unnamed protein product), as in step 1 of reaction sequence 7.
2) 4-Phospho-L-aspartate <=> L-Aspartate 4-semialdehyde. Reaction R02291 (asd), as in step 2 of reaction sequence 7.
3) L-Aspartate 4-semialdehyde <=> (2S,4S)-4-Hydroxy-2,3,4,5-tetrahydrodipicolinate. L-Aspartate 4-semialdehyde + Pyruvate <=> (2S,4S)-4-Hydroxy-2,3,4,5-tetrahydrodipicolinate + H2O (R10147, EC 4.3.3.7). Catalysed by 4-hydroxy-tetrahydrodipicolinate synthase: dapA (SH1516).
4) (2S,4S)-4-Hydroxy-2,3,4,5-tetrahydrodipicolinate <=> 2,3,4,5-Tetrahydrodipicolinate. 2,3,4,5-Tetrahydrodipicolinate + NAD+ + H2O <=> (2S,4S)-4-Hydroxy-2,3,4,5-tetrahydrodipicolinate + NADH + H+ (R04198, EC 1.17.1.8). Catalysed by 4-hydroxy-tetrahydrodipicolinate reductase: dapB (SH1515). Alternatively: 2,3,4,5-Tetrahydrodipicolinate + NADP+ + H2O <=> (2S,4S)-4-Hydroxy-2,3,4,5-tetrahydrodipicolinate + NADPH + H+ (R04199, EC 1.17.1.8). Catalysed by 4-hydroxy-tetrahydrodipicolinate reductase: dapB.
5) 2,3,4,5-Tetrahydrodipicolinate <=> LL-2,6-Diaminoheptanedioate. Reaction R07613. No gene is listed for this step.
6) LL-2,6-Diaminoheptanedioate <=> meso-2,6-Diaminoheptanedioate. Reaction R02735. No gene is listed for this step.
7) meso-2,6-Diaminoheptanedioate <=> L-Lysine. meso-2,6-Diaminoheptanedioate <=> L-Lysine + CO2 (R00451, EC 4.1.1.20). Catalysed by diaminopimelate decarboxylase: lysA (SH1511).

[Reaction sequence 16 (genes listed for only part of it)]
1) Acetyl-CoA <=> Acetoacetyl-CoA. 2 Acetyl-CoA <=> CoA + Acetoacetyl-CoA (R00238, EC 2.3.1.9). Catalysed by acetyl-CoA C-acetyltransferase: mvaC (SH0510), SH2417.
2) Acetoacetyl-CoA + Acetyl-CoA <=> (S)-3-Hydroxy-3-methylglutaryl-CoA. (S)-3-Hydroxy-3-methylglutaryl-CoA + CoA <=> Acetyl-CoA + H2O + Acetoacetyl-CoA (R01978, EC 2.3.3.10). Catalysed by hydroxymethylglutaryl-CoA synthase: mvaS (SH0508).
3) (S)-3-Hydroxy-3-methylglutaryl-CoA <=> (R)-Mevalonate. Reaction R02082. No gene is listed for this step.
4) (R)-Mevalonate <=> (R)-5-Phosphomevalonate. ATP + (R)-Mevalonate <=> ADP + (R)-5-Phosphomevalonate (R02245, EC 2.7.1.36). Catalysed by mevalonate kinase: mvaK1 (SH2402).
5) (R)-5-Phosphomevalonate <=> (R)-5-Diphosphomevalonate. ATP + (R)-5-Phosphomevalonate <=> ADP + (R)-5-Diphosphomevalonate (R03245, EC 2.7.4.2). Catalysed by phosphomevalonate kinase: mvaK2 (SH2400).
6) (R)-5-Diphosphomevalonate <=> Isopentenyl diphosphate. ATP + (R)-5-Diphosphomevalonate <=> ADP + Orthophosphate + Isopentenyl diphosphate + CO2 (R01121, EC 4.1.1.33). Catalysed by diphosphomevalonate decarboxylase: mvaD (SH2401).
7) Isopentenyl diphosphate <=> Dimethylallyl diphosphate (R01123, EC 5.3.3.2). Catalysed by isopentenyl-diphosphate Delta-isomerase: fni (SH0712).

[Reaction sequence 17 (genes listed for only part of it)]
1) Ammonia <=> L-Glutamine. ATP + L-Glutamate + Ammonia <=> ADP + Orthophosphate + L-Glutamine (R00253, EC 6.3.1.2). Catalysed by glutamine synthetase: glnA (SH1600).
2) L-Glutamine <=> Carbamoyl phosphate. 2 ATP + L-Glutamine + HCO3- + H2O <=> 2 ADP + Orthophosphate + L-Glutamate + Carbamoyl phosphate (R00575, EC 6.3.5.5). Catalysed by carbamoyl-phosphate synthase large subunit: unnamed protein product (SH0383), pyrAB (SH1711); carbamoyl-phosphate synthase small subunit: pyrAA (SH1712).
3) Carbamoyl phosphate <=> L-Citrulline. Carbamoyl phosphate + L-Ornithine <=> Orthophosphate + L-Citrulline (R01398, EC 2.1.3.3). Catalysed by ornithine carbamoyltransferase: argF (SH0258).
4) L-Citrulline <=> N-(L-Arginino)succinate. ATP + L-Citrulline + L-Aspartate <=> AMP + Diphosphate + N-(L-Arginino)succinate (R01954, EC 6.3.4.5). Catalysed by argininosuccinate synthase: argG (SH1989).
5) N-(L-Arginino)succinate <=> L-Arginine. N-(L-Arginino)succinate <=> Fumarate + L-Arginine (R01086, EC 4.3.2.1). Catalysed by argininosuccinate lyase: argH (SH1990).
6) L-Arginine <=> CO2 + Ammonia. Reaction R13308. No gene is listed for this step.

[Reaction sequence 18]
1) Chorismate <=> Prephenate (R01715, EC 5.4.99.5). Catalysed by chorismate mutase: unnamed protein product (SH1278); 3-deoxy-7-phosphoheptulonate synthase / chorismate mutase: aroA.
2) Prephenate <=> Phenylpyruvate. Prephenate <=> Phenylpyruvate + H2O + CO2 (R01373, EC 4.2.1.51). Catalysed by prephenate dehydratase: unnamed protein product (SH1037).
3) Phenylpyruvate <=> L-Phenylalanine. L-Phenylalanine + 2-Oxoglutarate <=> Phenylpyruvate + L-Glutamate (R00694, EC 2.6.1.9). Catalysed by histidinol-phosphate aminotransferase: unnamed protein product (SH2169).

[Further reactions]
- (S)-3-Hydroxy-3-methylglutaryl-CoA <=> (R)-Mevalonate. (R)-Mevalonate + CoA + 2 NAD+ <=> (S)-3-Hydroxy-3-methylglutaryl-CoA + 2 NADH + 2 H+ (R02081, EC 1.1.1.88). Catalysed by hydroxymethylglutaryl-CoA reductase: mvaA (SH0511).
- 3-(Imidazol-4-yl)-2-oxopropyl phosphate <=> L-Histidinol phosphate. L-Histidinol phosphate + 2-Oxoglutarate <=> 3-(Imidazol-4-yl)-2-oxopropyl phosphate + L-Glutamate (R03243, EC 2.6.1.9). Catalysed by histidinol-phosphate aminotransferase: unnamed protein product.
- 2-Phosphoglycolate <=> Glycolate. 2-Phosphoglycolate + H2O <=> Glycolate + Orthophosphate (R01334, EC 3.1.3.18). Catalysed by phosphoglycolate phosphatase: unnamed protein product (SH2437).
- Hydrogen peroxide <=> Oxygen. 2 Hydrogen peroxide <=> Oxygen + 2 H2O (R00009, EC 1.11.1.6). Catalysed by catalase: katA (SH1573).
- Glycine <=> L-Serine. 5,10-Methylenetetrahydrofolate + Glycine + H2O <=> Tetrahydrofolate + L-Serine (R00945, EC 2.1.2.1). Catalysed by glycine hydroxymethyltransferase: glyA (SH0922).
- Hydroxypyruvate <=> D-Glycerate. D-Glycerate + NAD+ <=> Hydroxypyruvate + NADH + H+ (R01388, EC 1.1.1.26). Catalysed by glyoxylate reductase: unnamed protein product (SH2023).
- Glycine <=> Ammonia. Glycine + Tetrahydrofolate + NAD+ <=> 5,10-Methylenetetrahydrofolate + Ammonia + CO2 + NADH + H+ (R01221, EC 1.4.1.27). Catalysed by glycine cleavage system P protein (glycine dehydrogenase) subunit 1: SH1380; glycine cleavage system P protein (glycine dehydrogenase) subunit 2: SH1381; dihydrolipoyl dehydrogenase: unnamed protein product (SH0223), unnamed protein product (SH0227), SH1397, pdhD (SH1856); glycine cleavage system T protein (aminomethyltransferase): unnamed protein product (SH1379); glycine cleavage system H protein: unnamed protein product (SH2051).
- 2-Methoxy-6-all-trans-polyprenyl-1,4-benzoquinol <=> 5-Methoxy-2-methyl-3-(all-trans-polyprenyl)benzene-1,4-diol. S-Adenosyl-L-methionine + 2-Methoxy-6-all-trans-polyprenyl-1,4-benzoquinol <=> S-Adenosyl-L-homocysteine + 5-Methoxy-2-methyl-3-(all-trans-polyprenyl)benzene-1,4-diol (R09737, EC 2.1.1.201). Catalysed by demethylmenaquinone methyltransferase / 2-methoxy-6-polyprenyl-1,4-benzoquinol methylase: gerCB.
- D-Fructose 6-phosphate <=> D-Mannose 6-phosphate. D-Mannose 6-phosphate <=> D-Fructose 6-phosphate (R00772, EC 5.3.1.8). Catalysed by mannose-6-phosphate isomerase: unnamed protein product (SH0891).
- 4-(Cytidine 5'-diphospho)-2-C-methyl-D-erythritol <=> 2-Phospho-4-(cytidine 5'-diphospho)-2-C-methyl-D-erythritol. 4-(Cytidine 5'-diphospho)-2-C-methyl-D-erythritol + ATP <=> 2-Phospho-4-(cytidine 5'-diphospho)-2-C-methyl-D-erythritol + ADP (R05634, EC 2.7.1.148). Catalysed by 4-diphosphocytidyl-2-C-methyl-D-erythritol kinase: unnamed protein product (SH2516).
- Anthraniloyl-CoA <=> 2-Methylquinolin-4-ol. Anthraniloyl-CoA + 2 Malonyl-CoA <=> 2-Methylquinolin-4-ol + 3 CO2 + 3 CoA (R12049, EC 2.3.1.-). Catalysed by acyl carrier protein: hmrB (SH1682).
- Indoleglycerol phosphate <=> Indole. Indoleglycerol phosphate <=> Indole + D-Glyceraldehyde 3-phosphate (R02340, EC 4.2.1.20). Catalysed by tryptophan synthase alpha chain: trpA; tryptophan synthase beta chain: trpB.
- L-Methionine <=> S-Adenosyl-L-methionine. Orthophosphate + Diphosphate + S-Adenosyl-L-methionine <=> ATP + L-Methionine + H2O (R00177, EC 2.5.1.6). Catalysed by S-adenosylmethionine synthetase: metK (SH1139).
- L-Tryptophan <=> Tryptamine. L-Tryptophan <=> Tryptamine + CO2 (R00685, EC 4.1.1.105, 4.1.1.28). Catalysed by aromatic-L-amino-acid/L-tryptophan decarboxylase: unnamed protein product (SH0069).
- Acetyl-CoA + Oxaloacetate <=> Citrate. Citrate + CoA <=> Acetyl-CoA + H2O + Oxaloacetate (R00351, EC 2.3.3.1, 2.3.3.5). Catalysed by citrate synthase: citZ (SH1230).
- Citrate <=> cis-Aconitate. Citrate <=> cis-Aconitate + H2O (R01325, EC 4.2.1.3). Catalysed by aconitate hydratase: citB (SH1558).
- cis-Aconitate <=> Isocitrate. Isocitrate <=> cis-Aconitate + H2O (R01900, EC 4.2.1.3). Catalysed by aconitate hydratase: citB.
- Fe-coproporphyrin III <=> Heme. Fe-coproporphyrin III + 2 Hydrogen peroxide <=> Heme + 2 CO2 + 4 H2O (R11522, EC 1.3.98.5). Catalysed by hydrogen peroxide-dependent heme synthase: unnamed protein product (SH2405).
- L-Arogenate <=> L-Phenylalanine. L-Arogenate <=> L-Phenylalanine + H2O + CO2 (R00691, EC 4.2.1.51). Catalysed by prephenate dehydratase: unnamed protein product.
- trans,trans-Farnesyl diphosphate <=> di-trans,poly-cis-Undecaprenyl diphosphate. trans,trans-Farnesyl diphosphate + 8 Isopentenyl diphosphate <=> di-trans,poly-cis-Undecaprenyl diphosphate + 8 Diphosphate (R06447, EC 2.5.1.31). Catalysed by undecaprenyl diphosphate synthase: uppS (SH1654).
- trans,trans-Farnesyl diphosphate <=> all-trans-Heptaprenyl diphosphate. trans,trans-Farnesyl diphosphate + 4 Isopentenyl diphosphate <=> all-trans-Heptaprenyl diphosphate + 4 Diphosphate (R09247, EC 2.5.1.30). Catalysed by heptaprenyl diphosphate synthase component 1: unnamed protein product (SH1442), gerCC (SH1444).
- Acyl-carrier protein + Malonyl-CoA <=> Malonyl-[acyl-carrier protein]. Malonyl-CoA + Acyl-carrier protein <=> CoA + Malonyl-[acyl-carrier protein] (R01626, EC 2.3.1.39). Catalysed by [acyl-carrier-protein] S-malonyltransferase: fabD (SH1684).
- Acetyl-CoA <=> Malonyl-CoA. ATP + Acetyl-CoA + HCO3- <=> ADP + Orthophosphate + Malonyl-CoA (R00742, EC 6.4.1.2). Catalysed by acetyl-CoA carboxylase, biotin carboxylase subunit: unnamed protein product (SH1313), accC (SH1389); acetyl-CoA carboxylase carboxyl transferase subunit alpha: accA (SH1225); acetyl-CoA carboxylase carboxyl transferase subunit beta: accB (SH1224); acetyl-CoA carboxylase biotin carboxyl carrier protein: unnamed protein product (SH1312), accB (SH1388).
- Acetaldehyde <=> Acetate. Acetaldehyde + NAD+ + H2O <=> Acetate + NADH + H+ (R00710, EC 1.2.1.3). Catalysed by aldehyde dehydrogenase (NAD+): aldA (SH0547), unnamed protein product (SH0913).
- Acetate <=> Acetyl-CoA. ATP + Acetate + CoA <=> AMP + Diphosphate + Acetyl-CoA (R00235, EC 6.2.1.1). Catalysed by acetyl-CoA synthetase: acs (SH0436), acsA (SH1189).
- Malonyl-CoA <=> Dodecanoyl-[acyl-carrier protein]. Malonyl-CoA + Acetyl-CoA <=> Dodecanoyl-[acyl-carrier protein] (R11671). Catalysed by 3-oxoacyl-[acyl-carrier protein] reductase: unnamed protein product (SH0230), unnamed protein product (SH1633), fabG (SH1683); enoyl-[acyl-carrier protein] reductase I: fabI (SH1947); [acyl-carrier-protein] S-malonyltransferase: fabD.
- Oxaloacetate <=> Phosphoenolpyruvate. ATP + Oxaloacetate <=> ADP + Phosphoenolpyruvate + CO2 (R00341, EC 4.1.1.49). Catalysed by phosphoenolpyruvate carboxykinase (ATP): pckA (SH1137).
- Phosphoenolpyruvate + Glycerone <=> Pyruvate + Glycerone phosphate (R01012, EC 2.7.1.121). Catalysed by phosphoenolpyruvate---glycerone phosphotransferase subunit DhaK: unnamed protein product (SH2244).

Name of this pathway: Biosynthesis of secondary metabolites - Staphylococcus haemolyticus JCSC1435
KEGG pathway sha01110
Class: Pathway map
